One subsystem of Automatically generated model for Zebrafish-Muscle-dko - Zebrafish-Muscle-dko (SimonLammmm/ad-pd-retinoid), a genome-scale metabolic model of an organism or community that the file does not name: 4 reactions.
The model file names no subsystems; reactions are grouped by the subsystem or pathway that their identifiers have in BiGG, VMH, KEGG or MetaCyc, so a group may be only a fragment of its pathway.

1. ATP:D-fructose 1-phosphotransferase [cytosol], EC 2.7.1.3
   ATP + D-Fructose => ADP + D-Fructose 1-phosphate  (cytoplasm)
   KEGG R00866

2. D-Fructose 1-phosphate D-glyceraldehyde-3-phosphate-lyase [cytosol], EC 4.1.2.13
   D-Fructose 1-phosphate <=> Dihydroxyacetone phosphate + D-Glyceraldehyde  (cytoplasm)
   KEGG R02568

3. ATP:D-fructose 6-phosphotransferase [mitochondrial outer membrane], EC 2.7.1.1
   ATP + D-Fructose => ADP + Beta-D-Fructose 6-phosphate  (cytoplasm)
   KEGG R00867

4. beta-D-Fructose 1,6-bisphosphate 1-phosphohydrolase [cytosol], EC 3.1.3.11
   H2O + Beta-D-Fructose 1,6-bisphosphate => Phosphate + Beta-D-Fructose 6-phosphate  (cytoplasm)
   KEGG R04780

Subsystem: Fructose and mannose metabolism